A KEGG organism pathway
Organism: Corynebacterium diphtheriae INCA 402 (Prokaryotes > Bacteria > Actinomycetota > Corynebacterium) (part 4 of 5)
Projected from a reference pathway through KEGG orthologs, so not all of it need apply to this organism.

[Further reactions]
- 3-Oxohexanoyl-CoA <=> Butanoyl-CoA + Acetyl-CoA. Acetyl-CoA + Butanoyl-CoA <=> CoA + 3-Oxohexanoyl-CoA (R01177, EC 2.3.1.9). Catalysed by acetyl-CoA C-acetyltransferase: fadA (CDB402_1986).
- Acetoacetyl-CoA <=> Acetyl-CoA. 2 Acetyl-CoA <=> CoA + Acetoacetyl-CoA (R00238, EC 2.3.1.9). Catalysed by acetyl-CoA C-acetyltransferase: fadA.
- Propenoyl-CoA <=> Propanoyl-CoA. Propanoyl-CoA + NADP+ <=> Propenoyl-CoA + NADPH + H+ (R00919, EC 1.3.1.-). Catalysed by acrylyl-CoA reductase (NADPH): CDB402_1699.
- (2S)-Ethylmalonyl-CoA <=> (2R)-Ethylmalonyl-CoA (R09979, EC 5.1.99.1). Catalysed by methylmalonyl-CoA/ethylmalonyl-CoA epimerase: CDB402_0932.
- 2-Oxoglutarate <=> L-Glutamate. L-Glutamate + NADP+ + H2O <=> 2-Oxoglutarate + Ammonia + NADPH + H+ (R00248, EC 1.4.1.4). Catalysed by glutamate dehydrogenase (NADP+): gdh (CDB402_1452).
- D-Erythrose 4-phosphate + Glycerone phosphate <=> Sedoheptulose 1,7-bisphosphate. Sedoheptulose 1,7-bisphosphate <=> Glycerone phosphate + D-Erythrose 4-phosphate (R01829, EC 4.1.2.13). Catalysed by fructose-bisphosphate aldolase, class II: fda.
- 5'-Methylthioadenosine <=> 5-Methylthio-D-ribose. 5'-Methylthioadenosine + H2O <=> Adenine + 5-Methylthio-D-ribose (R01401, EC 3.2.2.9). Catalysed by adenosylhomocysteine nucleosidase: CDB402_1994.
- 5'-Methylthioadenosine <=> S-Methyl-5-thio-D-ribose 1-phosphate. 5'-Methylthioadenosine + Orthophosphate <=> Adenine + S-Methyl-5-thio-D-ribose 1-phosphate (R01402, EC 2.4.2.28). Catalysed by purine-nucleoside/S-methyl-5'-thioadenosine phosphorylase / adenosine deaminase: CDB402_1497.
- Cobalt-sirohydrochlorin <=> Cobalt-factor III. Cobalt-sirohydrochlorin + S-Adenosyl-L-methionine <=> Cobalt-factor III + S-Adenosyl-L-homocysteine (R05808, EC 2.1.1.151). Catalysed by precorrin-2 C20-methyltransferase / precorrin-3B C17-methyltransferase: cobIJ.
- Cobalt-precorrin 4 <=> Cobalt-precorrin 5A. Cobalt-precorrin 4 + S-Adenosyl-L-methionine <=> Cobalt-precorrin 5A + S-Adenosyl-L-homocysteine (R05810, EC 2.1.1.271). Catalysed by precorrin-4/cobalt-precorrin-4 C11-methyltransferase: cobM.
- Cobalt-precorrin 6 <=> Cobalt-dihydro-precorrin 6. Cobalt-precorrin 6 + NADH + H+ <=> Cobalt-dihydro-precorrin 6 + NAD+ (R05812, EC 1.3.1.106). Catalysed by precorrin-6A/cobalt-precorrin-6A reductase: cobK.
- Cobalt-dihydro-precorrin 6 <=> Cobalt-precorrin 7. Cobalt-dihydro-precorrin 6 + S-Adenosyl-L-methionine <=> Cobalt-precorrin 7 + S-Adenosyl-L-homocysteine + CO2 (R07774, EC 2.1.1.196). Catalysed by precorrin-6B C5,15-methyltransferase / cobalt-precorrin-6B C5,C15-methyltransferase: cobL.
- Cobalt-precorrin 7 <=> Cobalt-precorrin 8. Cobalt-precorrin 7 + S-Adenosyl-L-methionine <=> Cobalt-precorrin 8 + S-Adenosyl-L-homocysteine (R07775, EC 2.1.1.289). Catalysed by precorrin-6B C5,15-methyltransferase / cobalt-precorrin-6B C5,C15-methyltransferase: cobL.
- Cobalt-precorrin 8 <=> Cobyrinate (R05814, EC 5.4.99.60). Catalysed by precorrin-8X/cobalt-precorrin-8 methylmutase: cobH.
- Cobyrinate <=> Cob(II)yrinate a,c diamide. Cobyrinate + 2 L-Glutamine + 2 ATP + 2 H2O <=> Cob(II)yrinate a,c diamide + 2 L-Glutamate + 2 ADP + 2 Orthophosphate (R05815, EC 6.3.5.11). Catalysed by cobyrinic acid a,c-diamide synthase: CDB402_1397.
- Dolichyl phosphate D-mannose + [Protein]-L-serine <=> (Man)1 (Ser/Thr)1. Dolichyl phosphate D-mannose + [Protein]-L-serine <=> Dolichyl phosphate + G13027 (R07620, EC 2.4.1.109). Catalysed by dolichyl-phosphate-mannose-protein mannosyltransferase: CDB402_0753.
- 5-Oxopentanoate <=> Glutarate. 5-Oxopentanoate + NAD+ + H2O <=> Glutarate + NADH + H+ (R02401, EC 1.2.1.20). Catalysed by succinate-semialdehyde dehydrogenase / glutarate-semialdehyde dehydrogenase: CDB402_0720, CDB402_2191.
- D-Glycerate <=> 2-Phospho-D-glycerate. D-Glycerate + ATP <=> 2-Phospho-D-glycerate + ADP (R08572, EC 2.7.1.165). Catalysed by glycerate 2-kinase: CDB402_1453.
- 2-Phosphoglycolate <=> Glycolate. 2-Phosphoglycolate + H2O <=> Glycolate + Orthophosphate (R01334, EC 3.1.3.18). Catalysed by phosphoglycolate phosphatase: pgp (CDB402_1573).
- Glycine <=> Ammonia. Glycine + Tetrahydrofolate + NAD+ <=> 5,10-Methylenetetrahydrofolate + Ammonia + CO2 + NADH + H+ (R01221, EC 1.4.1.27). Catalysed by dihydrolipoyl dehydrogenase: lpd.
- 2-Methoxy-6-all-trans-polyprenyl-1,4-benzoquinol <=> 5-Methoxy-2-methyl-3-(all-trans-polyprenyl)benzene-1,4-diol. S-Adenosyl-L-methionine + 2-Methoxy-6-all-trans-polyprenyl-1,4-benzoquinol <=> S-Adenosyl-L-homocysteine + 5-Methoxy-2-methyl-3-(all-trans-polyprenyl)benzene-1,4-diol (R09737, EC 2.1.1.201). Catalysed by demethylmenaquinone methyltransferase / 2-methoxy-6-polyprenyl-1,4-benzoquinol methylase: ubiE.
- UDP-glucose <=> UDP-glucuronate. UDP-glucose + H2O + 2 NAD+ <=> UDP-glucuronate + 2 NADH + 2 H+ (R00286, EC 1.1.1.22). Catalysed by UDPglucose 6-dehydrogenase: udgA (CDB402_2004).
- D-Xylulose <=> D-Xylulose 5-phosphate. ATP + D-Xylulose <=> ADP + D-Xylulose 5-phosphate (R01639, EC 2.7.1.17). Catalysed by xylulokinase: CDB402_1635.
- (Z)-But-2-ene-1,2,3-tricarboxylate <=> (2S,3R)-3-Hydroxybutane-1,2,3-tricarboxylate. (2S,3R)-3-Hydroxybutane-1,2,3-tricarboxylate <=> (Z)-But-2-ene-1,2,3-tricarboxylate + H2O (R04425, EC 4.2.1.99). Catalysed by aconitate hydratase A / 2-methylisocitrate dehydratase: acn.
- L-Leucine <=> 4-Methyl-2-oxopentanoate. L-Leucine + 2-Oxoglutarate <=> 4-Methyl-2-oxopentanoate + L-Glutamate (R01090, EC 2.6.1.42). Catalysed by branched-chain amino acid aminotransferase: ilvE.
- Pyruvate <=> L-Alanine. L-Alanine + 2-Oxoglutarate <=> Pyruvate + L-Glutamate (R00258, EC 2.6.1.2). Catalysed by alanine-synthesizing transaminase: alaT (CDB402_1999).
- Anthraniloyl-CoA <=> 2-Methylquinolin-4-ol. Anthraniloyl-CoA + 2 Malonyl-CoA <=> 2-Methylquinolin-4-ol + 3 CO2 + 3 CoA (R12049, EC 2.3.1.-). Catalysed by acyl carrier protein: acpM (CDB402_1583).
- Indoleglycerol phosphate <=> Indole. Indoleglycerol phosphate <=> Indole + D-Glyceraldehyde 3-phosphate (R02340, EC 4.2.1.20). Catalysed by tryptophan synthase alpha chain: trpA; tryptophan synthase beta chain: trpB1, trpB2.
- 2-Oxo-3-hydroxy-4-phosphobutanoate <=> O-Phospho-4-hydroxy-L-threonine. O-Phospho-4-hydroxy-L-threonine + 2-Oxoglutarate <=> 2-Oxo-3-hydroxy-4-phosphobutanoate + L-Glutamate (R05085, EC 2.6.1.52). Catalysed by phosphoserine aminotransferase: serC.
- Thiamin monophosphate <=> Thiamine. Thiamin monophosphate + H2O <=> Thiamine + Orthophosphate (R02135, EC 3.1.3.100). Catalysed by ribosome biogenesis GTPase / thiamine phosphate phosphatase: CDB402_0619.
- L-Threonine <=> 2-Oxobutanoate. L-Threonine <=> 2-Oxobutanoate + Ammonia (R00996, EC 4.3.1.19). Catalysed by threonine dehydratase: ilvA (CDB402_1483).
- Pimelate <=> Pimeloyl-CoA. ATP + Pimelate + CoA <=> AMP + Diphosphate + Pimeloyl-CoA (R03209, EC 6.2.1.14). Catalysed by 6-carboxyhexanoate--CoA ligase: CDB402_1292.
- S-Adenosyl-L-homocysteine <=> S-Ribosyl-L-homocysteine. S-Adenosyl-L-homocysteine + H2O <=> S-Ribosyl-L-homocysteine + Adenine (R00194, EC 3.2.2.9). Catalysed by adenosylhomocysteine nucleosidase: CDB402_1994.
- Ammonia <=> L-Glutamine. ATP + L-Glutamate + Ammonia <=> ADP + Orthophosphate + L-Glutamine (R00253, EC 6.3.1.2). Catalysed by glutamine synthetase: glnA1 (CDB402_1547), glnA2 (CDB402_1560).
- (2R)-3-Sulfolactate <=> 3-Sulfopyruvate. (2R)-3-Sulfolactate + NAD+ <=> 3-Sulfopyruvate + NADH + H+ (R07136, EC 1.1.1.37). Catalysed by malate dehydrogenase: mdh.
- Ascorbate <=> L-Ascorbate 6-phosphate. Protein N(pi)-phospho-L-histidine + Ascorbate <=> Protein histidine + L-Ascorbate 6-phosphate (R07671, EC 2.7.1.194). Catalysed by ascorbate PTS system EIIA or EIIAB component: CDB402_2192; ascorbate PTS system EIIC component: ulaA (CDB402_2193).
- L-Ribulose 5-phosphate <=> D-Xylulose 5-phosphate (R05850, EC 5.1.3.4). Catalysed by L-ribulose-5-phosphate 4-epimerase: CDB402_0109.
- GTP <=> (8S)-3',8-Cyclo-7,8-dihydroguanosine 5'-triphosphate. GTP + S-Adenosyl-L-methionine + Reduced acceptor <=> (8S)-3',8-Cyclo-7,8-dihydroguanosine 5'-triphosphate + 5'-Deoxyadenosine + L-Methionine + Acceptor (R09394, EC 4.1.99.22). Catalysed by GTP 3',8-cyclase: moaA (CDB402_0419).
- (8S)-3',8-Cyclo-7,8-dihydroguanosine 5'-triphosphate <=> Precursor Z. (8S)-3',8-Cyclo-7,8-dihydroguanosine 5'-triphosphate + H2O <=> Precursor Z + Diphosphate (R11372, EC 4.6.1.17). Catalysed by cyclic pyranopterin monophosphate synthase: moaC (CDB402_0417).
- Adenylated molybdopterin <=> Molybdoenzyme molybdenum cofactor. Adenylated molybdopterin + Molybdate <=> Molybdoenzyme molybdenum cofactor + AMP + H2O (R09735, EC 2.10.1.1). Catalysed by molybdopterin molybdotransferase: moeA2 (CDB402_0418), moeA1 (CDB402_0748).
- L-Serine <=> Pyruvate. L-Serine <=> Pyruvate + Ammonia (R00220, EC 4.3.1.17, 4.3.1.19). Catalysed by L-serine dehydratase: sdaA (CDB402_0403), sdaB (CDB402_1260); threonine dehydratase: ilvA.
- 8-Amino-7-(carboxyamino)nonanoate <=> Dethiobiotin. 8-Amino-7-(carboxyamino)nonanoate + ATP <=> Dethiobiotin + ADP + Orthophosphate (R12934, EC 6.3.3.3). Catalysed by dethiobiotin synthetase: bioD1, bioD.
- L-Glutamate + L-Cysteine <=> gamma-L-Glutamyl-L-cysteine. ATP + L-Glutamate + L-Cysteine <=> ADP + Orthophosphate + gamma-L-Glutamyl-L-cysteine (R00894, EC 6.3.2.2). Catalysed by glutamate---cysteine ligase / carboxylate-amine ligase: CDB402_1897.
- 1D-myo-Inositol 3-phosphate <=> myo-Inositol. 1D-myo-Inositol 3-phosphate + H2O <=> myo-Inositol + Orthophosphate (R01187, EC 3.1.3.25). Catalysed by myo-inositol-1(or 4)-monophosphatase: suhB (CDB402_1314), impA (CDB402_1464).
- Dihydrolipoylprotein <=> Lipoylprotein. Dihydrolipoylprotein + NAD+ <=> Lipoylprotein + NADH + H+ (R03815, EC 1.8.1.4). Catalysed by dihydrolipoyl dehydrogenase: lpd.
- 1-Acyl-sn-glycerol 3-phosphate <=> Phosphatidate. Phosphatidate + CoA <=> 1-Acyl-sn-glycerol 3-phosphate + Acyl-CoA (R02241, EC 2.3.1.51). Catalysed by 1-acyl-sn-glycerol-3-phosphate acyltransferase: plsC (CDB402_1522).
- 1,2-Diacyl-sn-glycerol <=> Triacylglycerol. Triacylglycerol + CoA <=> 1,2-Diacyl-sn-glycerol + Acyl-CoA (R02251, EC 2.3.1.20). Catalysed by diacylglycerol O-acyltransferase / trehalose O-mycolyltransferase / mycolyltransferase Ag85: cmtB.
- (S)-1-Pyrroline-5-carboxylate <=> L-Proline. L-Proline + NAD+ <=> (S)-1-Pyrroline-5-carboxylate + NADH + H+ (R01248, EC 1.5.1.2). Catalysed by pyrroline-5-carboxylate reductase: proC.
- Succinate semialdehyde <=> Succinate. Succinate semialdehyde + NAD+ + H2O <=> Succinate + NADH + H+ (R00713, EC 1.2.1.16). Catalysed by succinate-semialdehyde dehydrogenase / glutarate-semialdehyde dehydrogenase: CDB402_0720, CDB402_2191.
- Succinate semialdehyde <=> Succinate. Succinate semialdehyde + NADP+ + H2O <=> Succinate + NADPH + H+ (R00714, EC 1.2.1.16, 1.2.1.79). Catalysed by succinate-semialdehyde dehydrogenase / glutarate-semialdehyde dehydrogenase: CDB402_0720, CDB402_2191.
- Phosphatidate <=> CDP-diacylglycerol. CTP + Phosphatidate <=> Diphosphate + CDP-diacylglycerol (R01799, EC 2.7.7.41). Catalysed by phosphatidate cytidylyltransferase: cdsA (CDB402_1413).
- Fe-coproporphyrin III <=> Heme. Fe-coproporphyrin III + 2 S-Adenosyl-L-methionine <=> Heme + 2 CO2 + 2 5'-Deoxyadenosine + 2 L-Methionine (R12002, EC 1.3.98.6). Catalysed by AdoMet-dependent heme synthase: CDB402_1040.
- L-Arogenate <=> L-Phenylalanine. L-Arogenate <=> L-Phenylalanine + H2O + CO2 (R00691, EC 4.2.1.51). Catalysed by prephenate dehydratase: pheA.
- Nitrate <=> Nitrite. Nitrate + Hydroquinone <=> Nitrite + Quinone + H2O (R09497, EC 1.7.5.1). Catalysed by nitrate reductase / nitrite oxidoreductase, alpha subunit: narG; nitrate reductase / nitrite oxidoreductase, beta subunit: narH; nitrate reductase gamma subunit: narI.
- UDP-alpha-D-galactose <=> UDP-alpha-D-galactofuranose (R00505, EC 5.4.99.9). Catalysed by UDP-galactopyranose mutase: glf (CDB402_2067).
- Hexadecanoic acid <=> Palmitoyl-CoA. ATP + Hexadecanoic acid + CoA <=> AMP + Palmitoyl-CoA + Diphosphate (R01280, EC 6.2.1.3). Catalysed by long-chain-fatty-acid---CoA ligase: fadD6 (CDB402_0300), fadD7 (CDB402_0301), fadD2 (CDB402_1615).
- D-Ribose 5-phosphate <=> 5-Phospho-alpha-D-ribose 1-diphosphate. ATP + D-Ribose 5-phosphate <=> AMP + 5-Phospho-alpha-D-ribose 1-diphosphate (R01049, EC 2.7.6.1). Catalysed by ribose-phosphate pyrophosphokinase: prsA (CDB402_0782).
- D-Ribose 5-phosphate + D-Glyceraldehyde 3-phosphate + L-Glutamine <=> Pyridoxal phosphate. D-Ribose 5-phosphate + D-Glyceraldehyde 3-phosphate + L-Glutamine <=> Pyridoxal phosphate + L-Glutamate + 3 H2O + Orthophosphate (R10089, EC 4.3.3.6). Catalysed by pyridoxal 5'-phosphate synthase pdxS subunit: pdxS (CDB402_0149); pyridoxal 5'-phosphate synthase pdxT subunit: pdxT (CDB402_0150).
- 2-Oxoadipate <=> Glutaryl-CoA. 2-Oxoadipate + CoA + NAD+ <=> Glutaryl-CoA + CO2 + NADH + H+ (R01933, EC 1.2.1.-). Catalysed by dihydrolipoyl dehydrogenase: lpd.
- Malonyl-[acyl-carrier protein] + Hexadecanoyl-[acp] <=> 3-Oxostearoyl-[acp]. Hexadecanoyl-[acp] + Malonyl-[acyl-carrier protein] <=> 3-Oxostearoyl-[acp] + Acyl-carrier protein + CO2 (R07762, EC 2.3.1.-). Catalysed by fatty acid synthase, bacteria type: fas.
- 3-Oxostearoyl-[acp] <=> (3R)-3-Hydroxyoctadecanoyl-[acyl-carrier protein]. 3-Oxostearoyl-[acp] + NADPH + H+ <=> (3R)-3-Hydroxyoctadecanoyl-[acyl-carrier protein] + NADP+ (R07763, EC 2.3.1.-). Catalysed by fatty acid synthase, bacteria type: fas.
- (3R)-3-Hydroxyoctadecanoyl-[acyl-carrier protein] <=> (2E)-Octadecenoyl-[acp]. (3R)-3-Hydroxyoctadecanoyl-[acyl-carrier protein] <=> (2E)-Octadecenoyl-[acp] + H2O (R07764, EC 2.3.1.-). Catalysed by fatty acid synthase, bacteria type: fas.
- (2E)-Octadecenoyl-[acp] <=> Octadecanoyl-[acyl-carrier protein]. (2E)-Octadecenoyl-[acp] + NADH + H+ <=> Octadecanoyl-[acyl-carrier protein] + NAD+ (R07765, EC 2.3.1.-). Catalysed by fatty acid synthase, bacteria type: fas.
- Retinol <=> Retinal. Retinol + NAD+ <=> Retinal + NADH + H+ (R02124, EC 1.1.1.1). Catalysed by alcohol dehydrogenase, propanol-preferring: adhA (CDB402_1966).
- CoA <=> Acyl-carrier protein. CoA + Apo-[acyl-carrier protein] <=> Adenosine 3',5'-bisphosphate + Acyl-carrier protein (R01625, EC 2.7.8.7). Catalysed by holo-[acyl-carrier protein] synthase: acpS (CDB402_1710); enterobactin synthetase component D / holo-[acyl-carrier protein] synthase: pptA (CDB402_1382).
- Acyl-carrier protein <=> Pantetheine 4'-phosphate. Acyl-carrier protein + H2O <=> Pantetheine 4'-phosphate + Apo-[acyl-carrier protein] (R01623, EC 3.1.4.14). Catalysed by [acyl-carrier-protein] phosphodiesterase: CDB402_1383.
- Hexadecanoyl-[acp] <=> Palmitoyl-CoA. Hexadecanoyl-[acp] + CoA <=> Palmitoyl-CoA + Acyl-carrier protein (R10700, EC 2.3.1.-). Catalysed by fatty acid synthase, bacteria type: fas.
- Acetyl-CoA <=> Malonyl-CoA. Malonyl-CoA + Pyruvate <=> Acetyl-CoA + Oxaloacetate (R00353, EC 2.1.3.1). Catalysed by methylmalonyl-CoA carboxyltransferase 5S subunit: pycB (CDB402_0651); methylmalonyl-CoA carboxyltransferase 12S subunit: accD2 (CDB402_0652), CDB402_0653; methylmalonyl-CoA carboxyltransferase 1.3S subunit: CDB402_0654.
- Propanoyl-CoA <=> Propanoyl phosphate. Propanoyl-CoA + Orthophosphate <=> Propanoyl phosphate + CoA (R00921, EC 2.3.1.8). Catalysed by phosphate acetyltransferase: pta.
- Propanoyl-CoA <=> (S)-Methylmalonyl-CoA. (S)-Methylmalonyl-CoA + Pyruvate <=> Propanoyl-CoA + Oxaloacetate (R00930, EC 2.1.3.1). Catalysed by methylmalonyl-CoA carboxyltransferase 5S subunit: pycB.
- Fumarate <=> L-Aspartate. L-Aspartate <=> Fumarate + Ammonia (R00490, EC 4.3.1.1). Catalysed by aspartate ammonia-lyase: aspA (CDB402_1163).
- L-Glutamate <=> L-Glutamine. L-Glutamine + H2O <=> L-Glutamate + Ammonia (R00256, EC 6.3.5.5). Catalysed by carbamoyl-phosphate synthase large subunit: carB; carbamoyl-phosphate synthase small subunit: carA.
- L-Glutamate <=> D-Glutamate (R00260, EC 5.1.1.3). Catalysed by glutamate racemase: murI (CDB402_1718).
- Pyridoxine <=> Pyridoxine phosphate. ATP + Pyridoxine <=> ADP + Pyridoxine phosphate (R01909, EC 2.7.1.35). Catalysed by pyridoxine kinase: CDB402_1604.
- Acetaldehyde <=> Acetate. Acetaldehyde + NADP+ + H2O <=> Acetate + NADPH + H+ (R00711, EC 1.2.1.-). Catalysed by aldehyde dehydrogenase: aldA (CDB402_1967).
- Acetyl phosphate <=> Acetate. Acetyl phosphate + H2O <=> Acetate + Orthophosphate (R00317, EC 3.6.1.7). Catalysed by acylphosphatase: CDB402_1439.
- Pyruvate <=> Acetyl-CoA. Pyruvate + CoA + NAD+ <=> Acetyl-CoA + CO2 + NADH + H+ (R00209, EC 1.2.1.104). Catalysed by pyruvate dehydrogenase E1 component: aceE (CDB402_1578); dihydrolipoyl dehydrogenase: lpd; pyruvate dehydrogenase E2 component (dihydrolipoyllysine-residue acetyltransferase): sucB (CDB402_1542).
- Pyruvate <=> Acetyl-CoA. Acetyl-CoA + Formate <=> CoA + Pyruvate (R00212, EC 2.3.1.54). Catalysed by formate C-acetyltransferase: pflB (CDB402_0296).
- Pyruvate <=> (S)-Lactate. (S)-Lactate + NAD+ <=> Pyruvate + NADH + H+ (R00703, EC 1.1.1.27). Catalysed by L-lactate dehydrogenase: ldh1 (CDB402_0341), ldh2 (CDB402_2102).
- Pyruvate <=> L-Cysteine. L-Cysteine + H2O <=> Hydrogen sulfide + Pyruvate + Ammonia (R00782, EC 4.4.1.13). Catalysed by cysteine-S-conjugate beta-lyase: aecD.
- L-Cystine <=> Thiocysteine. L-Cystine + H2O <=> Pyruvate + Ammonia + Thiocysteine (R02408, EC 4.4.1.13). Catalysed by cysteine-S-conjugate beta-lyase: aecD.
- D-Alanine <=> D-Alanyl-D-alanine. ATP + 2 D-Alanine <=> ADP + Orthophosphate + D-Alanyl-D-alanine (R01150, EC 6.3.2.4). Catalysed by D-alanine-D-alanine ligase: ddl (CDB402_1006).
- Pyruvate <=> Mercaptopyruvate. Mercaptopyruvate + Thioredoxin <=> Hydrogen sulfide + Pyruvate + Thioredoxin disulfide (R03105, EC 2.8.1.2). Catalysed by thiosulfate/3-mercaptopyruvate sulfurtransferase: sseA (CDB402_0565), sseB (CDB402_1953).
- Pyruvate <=> Acetate. Pyruvate + Ubiquinone + H2O <=> Acetate + Ubiquinol + CO2 (R03145, EC 1.2.5.1). Catalysed by pyruvate dehydrogenase (quinone): CDB402_1808.
- L-Cysteine + [Enzyme]-cysteine <=> [Enzyme]-S-sulfanylcysteine. [Enzyme]-cysteine + L-Cysteine <=> [Enzyme]-S-sulfanylcysteine + L-Alanine (R07460, EC 2.8.1.7). Catalysed by cysteine desulfurase: iscS (CDB402_0948).
- Phosphoenolpyruvate <=> Pyruvate. Nucleoside triphosphate + Pyruvate <=> NDP + Phosphoenolpyruvate (R02320, EC 2.7.1.40). Catalysed by pyruvate kinase: pyk.
- Oxaloacetate <=> L-Aspartate. L-Aspartate + H2O + Oxygen <=> Oxaloacetate + Ammonia + Hydrogen peroxide (R00357, EC 1.4.3.16). Catalysed by L-aspartate oxidase: nadB.
- 2-Oxoglutarate <=> Succinyl-CoA. 2-Oxoglutarate + CoA + NAD+ <=> Succinyl-CoA + CO2 + NADH + H+ (R08549, EC 1.2.1.105). Catalysed by dihydrolipoyl dehydrogenase: lpd; multifunctional 2-oxoglutarate metabolism enzyme: sucA.
- D-Fructose 6-phosphate <=> D-Fructose 1,6-bisphosphate. Diphosphate + D-Fructose 6-phosphate <=> Orthophosphate + D-Fructose 1,6-bisphosphate (R00764, EC 2.7.1.90). Catalysed by ATP-dependent phosphofructokinase / diphosphate-dependent phosphofructokinase: pfkA.
- GTP <=> Guanosine 3'-diphosphate 5'-triphosphate. ATP + GTP <=> AMP + Guanosine 3'-diphosphate 5'-triphosphate (R00429, EC 2.7.6.5). Catalysed by GTP diphosphokinase / guanosine-3',5'-bis(diphosphate) 3'-diphosphatase: rel (CDB402_1266).
- Guanosine 3'-diphosphate 5'-triphosphate <=> Guanosine 3',5'-bis(diphosphate). Guanosine 3'-diphosphate 5'-triphosphate + H2O <=> Guanosine 3',5'-bis(diphosphate) + Orthophosphate (R03409, EC 3.6.1.11, 3.6.1.40). Catalysed by exopolyphosphatase / guanosine-5'-triphosphate,3'-diphosphate pyrophosphatase: CDB402_0307, ppx2 (CDB402_0799).
- Guanosine 3',5'-bis(diphosphate) <=> GDP. Guanosine 3',5'-bis(diphosphate) + H2O <=> GDP + Diphosphate (R00336, EC 3.1.7.2). Catalysed by GTP diphosphokinase / guanosine-3',5'-bis(diphosphate) 3'-diphosphatase: rel.
- GDP <=> GTP. GTP + Pyruvate <=> GDP + Phosphoenolpyruvate (R00430, EC 2.7.1.40). Catalysed by pyruvate kinase: pyk.
- GTP <=> 3',5'-Cyclic GMP. GTP <=> 3',5'-Cyclic GMP + Diphosphate (R00434, EC 4.6.1.1). Catalysed by adenylate cyclase: cya (CDB402_0254).
- Guanosine <=> Guanine. Guanosine + H2O <=> Guanine + D-Ribose (R01677, EC 3.2.2.1). Catalysed by purine nucleosidase: CDB402_2199.
- Guanine <=> GMP. GMP + Diphosphate <=> Guanine + 5-Phospho-alpha-D-ribose 1-diphosphate (R01229, EC 2.4.2.8). Catalysed by hypoxanthine phosphoribosyltransferase: hpt (CDB402_1862).
- Xanthosine <=> Xanthine. Xanthosine + H2O <=> Xanthine + D-Ribose (R02143, EC 3.2.2.1). Catalysed by purine nucleosidase: CDB402_2199.
- Xanthine <=> Xanthosine 5'-phosphate. Xanthosine 5'-phosphate + Diphosphate <=> Xanthine + 5-Phospho-alpha-D-ribose 1-diphosphate (R02142, EC 2.4.2.8). Catalysed by hypoxanthine phosphoribosyltransferase: hpt.
- Xanthosine 5'-phosphate <=> Xanthosine. Xanthosine 5'-phosphate + H2O <=> Xanthosine + Orthophosphate (R02719, EC 3.1.3.5). Catalysed by 5'-nucleotidase: CDB402_1584.
- Xanthosine <=> Xanthine. Xanthosine + Orthophosphate <=> Xanthine + alpha-D-Ribose 1-phosphate (R02297, EC 2.4.2.1). Catalysed by purine-nucleoside phosphorylase: deoD.
- dGTP <=> dGMP. dGTP + H2O <=> dGMP + Diphosphate (R01855, EC 3.6.1.-). Catalysed by XTP/dITP diphosphohydrolase: CDB402_1715.
- dGTP <=> Deoxyguanosine. dGTP + H2O <=> Deoxyguanosine + Triphosphate (R01856, EC 3.1.5.1). Catalysed by dGTPase: dgt (CDB402_1593).
- Deoxyguanosine <=> dGMP. dGMP + H2O <=> Deoxyguanosine + Orthophosphate (R01968, EC 3.1.3.5). Catalysed by 5'-nucleotidase: CDB402_1584.
- Deoxyguanosine <=> Guanine. Deoxyguanosine + Orthophosphate <=> Guanine + 2-Deoxy-D-ribose 1-phosphate (R01969, EC 2.4.2.1). Catalysed by purine-nucleoside phosphorylase: deoD.
- GTP <=> dGTP. GTP + Formate <=> dGTP + CO2 + H2O (R11633, EC 1.1.98.6). Catalysed by ribonucleoside-triphosphate reductase (formate): CDB402_0378.
- Dihydrofolate <=> Folate. Dihydrofolate + NAD+ <=> Folate + NADH + H+ (R02235, EC 1.5.1.3). Catalysed by dihydrofolate reductase: CDB402_0711.
- Folate <=> Tetrahydrofolate. Tetrahydrofolate + 2 NAD+ <=> Folate + 2 NADH + 2 H+ (R00937, EC 1.5.1.3). Catalysed by dihydrofolate reductase: CDB402_0711.
- Folinic acid <=> 5,10-Methenyltetrahydrofolate. ATP + Folinic acid + H+ <=> ADP + Orthophosphate + 5,10-Methenyltetrahydrofolate (R02301, EC 6.3.3.2). Catalysed by 5-formyltetrahydrofolate cyclo-ligase: CDB402_0746.
- Tetrahydrofolate <=> 10-Formyltetrahydrofolate. L-Methionyl-tRNA + 10-Formyltetrahydrofolate <=> Tetrahydrofolate + N-Formylmethionyl-tRNA (R03940, EC 2.1.2.9). Catalysed by methionyl-tRNA formyltransferase: fxbA (CDB402_1226).
- Tetrahydrofolate <=> 5,10-Methenyltetrahydrofolate. 5'-Phosphoribosylglycinamide + 5,10-Methenyltetrahydrofolate + H2O <=> 5'-Phosphoribosyl-N-formylglycinamide + Tetrahydrofolate (R04326, EC 2.1.2.2). Catalysed by phosphoribosylglycinamide formyltransferase 1: purN.
- Folate <=> Tetrahydrofolate. Tetrahydrofolate + 2 NADP+ <=> Folate + 2 NADPH + 2 H+ (R00940, EC 1.5.1.3). Catalysed by dihydrofolate reductase: CDB402_0711.
- Dihydrofolate <=> Folate. Dihydrofolate + NADP+ <=> Folate + NADPH + H+ (R02236, EC 1.5.1.3). Catalysed by dihydrofolate reductase: CDB402_0711.
- L-Methionine <=> Methanethiol. O-Acetyl-L-homoserine + Methanethiol <=> L-Methionine + Acetate (R00651, EC 2.5.1.49). Catalysed by O-acetylhomoserine (thiol)-lyase: metY (CDB402_0542).
- Thiosulfate <=> Sulfite. Thiosulfate + Cyanide ion <=> Sulfite + Thiocyanate (R01931, EC 2.8.1.1). Catalysed by thiosulfate/3-mercaptopyruvate sulfurtransferase: sseA, sseB.
- Adenylyl sulfate <=> P1,P4-Bis(5'-adenosyl)tetraphosphate. Adenylyl sulfate + ATP <=> Sulfate + P1,P4-Bis(5'-adenosyl)tetraphosphate (R01618, EC 2.7.7.53). Catalysed by ATP adenylyltransferase: CDB402_1298.
- Adenosine <=> Adenine. Adenosine + H2O <=> Adenine + D-Ribose (R01245, EC 3.2.2.1). Catalysed by purine nucleosidase: CDB402_2199.
- Adenosine <=> Adenine. Adenosine + Orthophosphate <=> Adenine + alpha-D-Ribose 1-phosphate (R01561, EC 2.4.2.1). Catalysed by purine-nucleoside phosphorylase: deoD; purine-nucleoside/S-methyl-5'-thioadenosine phosphorylase / adenosine deaminase: CDB402_1497.
- AMP <=> Adenine. AMP + Diphosphate <=> Adenine + 5-Phospho-alpha-D-ribose 1-diphosphate (R00190, EC 2.4.2.7). Catalysed by adenine phosphoribosyltransferase: apt (CDB402_1267).
- P1,P4-Bis(5'-adenosyl)tetraphosphate <=> ADP. ADP + ATP <=> Orthophosphate + P1,P4-Bis(5'-adenosyl)tetraphosphate (R00126, EC 2.7.7.53). Catalysed by ATP adenylyltransferase: CDB402_1298.
- ATP <=> 3',5'-Cyclic AMP. ATP <=> 3',5'-Cyclic AMP + Diphosphate (R00089, EC 4.6.1.1). Catalysed by adenylate cyclase: cya.
- dATP <=> dADP. dATP + Pyruvate <=> dADP + Phosphoenolpyruvate (R01138, EC 2.7.1.40). Catalysed by pyruvate kinase: pyk.
- dADP <=> dAMP. ATP + dAMP <=> ADP + dADP (R01547, EC 2.7.4.3). Catalysed by adenylate kinase: adk.
- dAMP <=> Deoxyadenosine. dAMP + H2O <=> Deoxyadenosine + Orthophosphate (R02088, EC 3.1.3.5). Catalysed by 5'-nucleotidase: CDB402_1584.
- Deoxyadenosine <=> Deoxyinosine. Deoxyadenosine + H2O <=> Deoxyinosine + Ammonia (R02556, EC 3.5.4.4). Catalysed by adenosine deaminase: CDB402_0550.
- Deoxyadenosine <=> Adenine. Deoxyadenosine + Orthophosphate <=> Adenine + 2-Deoxy-D-ribose 1-phosphate (R02557, EC 2.4.2.1). Catalysed by purine-nucleoside phosphorylase: deoD.
- ATP <=> dATP. ATP + Formate <=> dATP + CO2 + H2O (R11634, EC 1.1.98.6). Catalysed by ribonucleoside-triphosphate reductase (formate): CDB402_0378.
- Methanesulfonic acid <=> Sulfite. Methanesulfonic acid + Reduced FMN + Oxygen <=> FMN + Sulfite + H2O + Formaldehyde (R10206, EC 1.14.14.34, 1.14.14.5). Catalysed by FMN reductase: CDB402_1347.
- Cob(I)yrinate a,c diamide <=> Adenosyl cobyrinate a,c diamide. Cob(I)yrinate a,c diamide + ATP <=> Adenosyl cobyrinate a,c diamide + Triphosphate (R05220, EC 2.5.1.17). Catalysed by cob(I)alamin adenosyltransferase: CDB402_1755; cob(I)alamin adenosyltransferase: CDB402_1398.
- 1-(5'-Phosphoribosyl)-5-amino-4-imidazolecarboxamide <=> 5-Amino-4-imidazolecarboxyamide. 1-(5'-Phosphoribosyl)-5-amino-4-imidazolecarboxamide + Diphosphate <=> 5-Amino-4-imidazolecarboxyamide + 5-Phospho-alpha-D-ribose 1-diphosphate (R04378, EC 2.4.2.7). Catalysed by adenine phosphoribosyltransferase: apt.
- Inosine <=> Hypoxanthine. Inosine + H2O <=> Hypoxanthine + D-Ribose (R01770, EC 3.2.2.1, 3.2.2.2). Catalysed by purine nucleosidase: CDB402_2199; inosine/uridine nucleosidase: iunH (CDB402_1642).
- Hypoxanthine <=> Deoxyinosine. Deoxyinosine + Orthophosphate <=> Hypoxanthine + 2-Deoxy-D-ribose 1-phosphate (R02748, EC 2.4.2.1). Catalysed by purine-nucleoside phosphorylase: deoD.
- IMP <=> Hypoxanthine. IMP + Diphosphate <=> Hypoxanthine + 5-Phospho-alpha-D-ribose 1-diphosphate (R01132, EC 2.4.2.8). Catalysed by hypoxanthine phosphoribosyltransferase: hpt.
- Dimethylallyl diphosphate <=> tRNA containing 6-isopentenyladenosine. Dimethylallyl diphosphate + tRNA adenine <=> Diphosphate + tRNA containing 6-isopentenyladenosine (R01122, EC 2.5.1.75). Catalysed by tRNA dimethylallyltransferase: CDB402_1353.
- 3-Methyl-2-oxobutanoic acid <=> L-Valine. L-Valine + Pyruvate <=> 3-Methyl-2-oxobutanoic acid + L-Alanine (R01215, EC 2.6.1.66). Catalysed by alanine-synthesizing transaminase: alaT.
- 2-Oxobutanoate <=> Propanoyl-CoA. 2-Oxobutanoate + CoA <=> Propanoyl-CoA + Formate (R06987, EC 2.3.1.54). Catalysed by formate C-acetyltransferase: pflB.
- D-Fructose 1-phosphate <=> Glycerone phosphate. D-Fructose 1-phosphate <=> Glycerone phosphate + D-Glyceraldehyde (R02568, EC 4.1.2.13). Catalysed by fructose-bisphosphate aldolase, class II: fda.
- D-Fructose 1-phosphate <=> D-Fructose 1,6-bisphosphate. ATP + D-Fructose 1-phosphate <=> ADP + D-Fructose 1,6-bisphosphate (R13203, EC 2.7.1.56). Catalysed by 1-phosphofructokinase: fruK (CDB402_1341).
- alpha-D-Glucose <=> beta-D-Glucose (R01602, EC 5.1.3.3). Catalysed by aldose 1-epimerase: CDB402_0887.
- beta-D-Glucose <=> beta-D-Glucose 6-phosphate. ATP + beta-D-Glucose <=> ADP + beta-D-Glucose 6-phosphate (R01600, EC 2.7.1.2). Catalysed by glucokinase: CDB402_0429, glk.
- beta-D-Glucose <=> beta-D-Glucose 6-phosphate. Polyphosphate + beta-D-Glucose <=> Polyphosphate + beta-D-Glucose 6-phosphate (R02187, EC 2.7.1.63). Catalysed by polyphosphate glucokinase: ppgK.
- CTP <=> CMP. CTP + H2O <=> CMP + Diphosphate (R00515, EC 3.6.1.-). Catalysed by nucleoside triphosphate pyrophosphatase: maf (CDB402_0569).
- CMP <=> Cytidine. CMP + H2O <=> Cytidine + Orthophosphate (R00511, EC 3.1.3.5). Catalysed by 5'-nucleotidase: CDB402_1584.
- Cytidine <=> Uridine. Cytidine + H2O <=> Uridine + Ammonia (R01878, EC 3.5.4.5). Catalysed by cytidine deaminase: cdd (CDB402_1834).
- Uridine <=> Uracil. Uridine + H2O <=> Uracil + D-Ribose (R01080, EC 3.2.2.3). Catalysed by inosine/uridine nucleosidase: iunH.
- CDP <=> CMP. ATP + CMP <=> ADP + CDP (R00512, EC 2.7.4.25). Catalysed by CMP/dCMP kinase: cmk (CDB402_1106).
- dCTP <=> dUTP. dCTP + H2O <=> dUTP + Ammonia (R02325, EC 3.5.4.13). Catalysed by dCTP deaminase: dcd (CDB402_2005).
- dUDP <=> dUMP. ATP + dUMP <=> ADP + dUDP (R02098, EC 2.7.4.9). Catalysed by dTMP kinase: tmk.
- dUTP <=> UTP. UTP + Formate <=> dUTP + CO2 + H2O (R11635, EC 1.1.98.6). Catalysed by ribonucleoside-triphosphate reductase (formate): CDB402_0378.
- CTP <=> dCTP. CTP + Formate <=> dCTP + CO2 + H2O (R11636, EC 1.1.98.6). Catalysed by ribonucleoside-triphosphate reductase (formate): CDB402_0378.
- L-Serine <=> Dehydroalanine. L-Serine <=> Dehydroalanine + H2O (R00590, EC 4.3.1.17). Catalysed by L-serine dehydratase: sdaA, sdaB.
- L-Serine <=> 5,10-Methylenetetrahydromethanopterin. L-Serine + 5,6,7,8-Tetrahydromethanopterin <=> 5,10-Methylenetetrahydromethanopterin + Glycine + H2O (R09099, EC 2.1.2.1). Catalysed by glycine hydroxymethyltransferase: glyA.
- Chitobiose <=> N-Acetyl-D-glucosamine. Chitobiose + H2O <=> 2 N-Acetyl-D-glucosamine (R00022, EC 3.2.1.52). Catalysed by beta-N-acetylhexosaminidase: CDB402_2034.
- Uroporphyrinogen I <=> Coproporphyrinogen I. Uroporphyrinogen I <=> Coproporphyrinogen I + 4 CO2 (R04972, EC 4.1.1.37). Catalysed by uroporphyrinogen decarboxylase: hemE.
- Protoporphyrin <=> Magnesium protoporphyrin. ATP + Protoporphyrin + Magnesium cation + H2O <=> ADP + Orthophosphate + Magnesium protoporphyrin + 2 H+ (R03877, EC 6.6.1.1). Catalysed by magnesium chelatase subunit I: chlI2 (CDB402_1400).
- Heme <=> Heme O. Heme + H2O + trans,trans-Farnesyl diphosphate <=> Heme O + Diphosphate (R07411, EC 2.5.1.141). Catalysed by heme o synthase: ctaB (CDB402_1205).

The pathway described above: Metabolic pathways - Corynebacterium diphtheriae INCA 402
KEGG pathway cdh01100
